A KEGG organism pathway
Organism: Moraxella sp. DOX410 (Prokaryotes > Bacteria > other Gammaproteobacteria > Moraxella)
The steps and any description are KEGG's general ones. This genome's genes are matched to them by orthology.
Only part of this genome's gene assignments is listed here.

Genes
mraY (RNZ41_01270): phospho-N-acetylmuramoyl-pentapeptide-transferase [K01000; EC 2.7.8.13]
alr (RNZ41_03765): alanine racemase [K01775; EC 5.1.1.1]
murG (RNZ41_09155): UDP-N-acetylglucosamine--N-acetylmuramyl-(pentapeptide) pyrophosphoryl-undecaprenol N-acetylglucosamine transferase [K02563; EC 2.4.1.227]

This pathway is Vancomycin resistance - Moraxella sp. DOX410.
KEGG pathway mow01502
Class: Human Diseases > Drug resistance: antimicrobial
